# Sulfur cycle - Vagococcus fluvialis
KEGG pathway vfv01320
Organism: Vagococcus fluvialis (Prokaryotes > Bacteria > Bacilli > Vagococcus)
Projected from a reference pathway through KEGG orthologs, so not all of it need apply to this organism.
Class: Pathway map

Sulfur is one of the six most common chemical elements CHNOPS that constitute living organisms. This map shows a biogeochemical cycle of sulfur compounds and how different microorganisms are responsible for chemical transformations under different environments including atmospheric, hydrospheric and lithospheric environments. Details of chemical reactions and responsible enzymes are shown in map00920 for Sulfur metabolism. Here chemical transformations are represented by KEGG modules, including sulfur reduction from elemental sulfur to hydrogen sulfide by sulfur-reducing bacteria and archaea, sulfide oxidation from hydrogen sulfide to elemental sulfur by sulfur-oxidizing phototrophs, sulfur oxidataion from thiosulfate to sulfate by sulfur-oxidizing chemotrophs, dissimilatory sulfate reduction by sulfate-reducing bacteria and archaea, and assimilatory sulfate reduction by both prokaryotes and eukaryotes excluding animals.

## Reactions
  Hydrogen sulfide => L-Cysteine. O-Acetyl-L-serine + Hydrogen sulfide <=> L-Cysteine + Acetate (R00897, EC 2.5.1.47). Catalysed by cysteine synthase: K5K99_05875, cysK (K5K99_07950).

## Modules complete in this genome
  Cysteine biosynthesis, serine => cysteine (M00021)
